D-Arginine and D-ornithine metabolism in Clostridium botulinum (strain Kyoto / Type A2)
Subsystem of Path2Models BMID000000141819, a genome-scale metabolic model of Clostridium botulinum (strain Kyoto / Type A2). It holds 3 reactions.
The model assigns no subsystems; reactions are grouped by the KEGG pathway of their KEGG reaction, so a group may be only a fragment of its pathway. Arrows are two-way because the pipeline did not curate directions.

reaction | equation | compartment | EC | gene rule | PMID
D-threo-2,4-diaminopentanoate:NADP+ oxidoreductase(deaminating) | H(+) + NH4(+) + 2-amino-4-oxopentanoic acid zwitterion + NADPH <-> (2R,4S)-2,4-diazaniumylpentanoate + H2O + NADP(+) | intracellular | 1.2.1.12, 1.4.1.12 | - | -
D-Ornithine 4,5-aminomutase | D-ornithinium(1+) <-> (2R,4S)-2,4-diazaniumylpentanoate | intracellular | 5.4.3.5 | - | -
ornithine racemase | L-ornithinium(1+) <-> D-ornithinium(1+) | intracellular | 5.1.1.10, 5.1.1.12, 5.1.1.9 | - | -